model1 (rafaefarrukh/BSc_Thesis): Secondary transporters
Organism: an organism or community that the file does not name
6 reactions and 4 genes.
The model file names no subsystems; reactions are grouped by the subsystem or pathway that their identifiers have in BiGG, VMH, KEGG or MetaCyc, so a group may be only a fragment of its pathway.

reaction | equation | compartment | EC | gene rule | PMID
ABG4t2 | 4-aminobenzoate-glutamate [extracellular space] + H+ [extracellular space] -> 4-aminobenzoate-glutamate [cytosol] + H+ [cytosol] | several | - | MPDKNC_03868 | -
CELBt2 | Cellobiose [extracellular space] + H+ [extracellular space] -> Cellobiose [cytosol] + H+ [cytosol] | several | - | MPDKNC_03953 | -
2-dehydro-3-deoxy-D-gluconate transport via proton symport, reversible | 2-Dehydro-3-deoxy-D-gluconate [extracellular space] + H+ [extracellular space] -> 2-Dehydro-3-deoxy-D-gluconate [cytosol] + H+ [cytosol] | several | - | MPDKNC_04398 | -
GALt2_3 | Beta D-Galactose [extracellular space] + H+ [extracellular space] -> Beta D-Galactose [cytosol] + H+ [cytosol] | several | - | MPDKNC_03953 | -
GLCAt2 | Alpha D-glucose [extracellular space] + H+ [extracellular space] -> Alpha D-glucose [cytosol] + H+ [cytosol] | several | - | MPDKNC_03953 | -
Major Facilitator(MFS) TCDB:2.A.1.14.6 | Sodium [extracellular space] + Phosphate [extracellular space] -> Sodium [cytosol] + Phosphate [cytosol] | several | - | MPDKNC_02939 | -